Saccharomyces_cerevisiae (Yeast-Species-GEMs, yeastGEM): Folate biosynthesis
Organism: Saccharomyces cerevisiae
12 reactions and 9 genes.

1. 4-amino-4-deoxychorismate synthase, EC 2.6.1.85
   chorismate + L-glutamine → 4-amino-4-deoxychorismate + L-glutamate  (cytoplasm)
   Genes: ABZ1 [YNR033W]

2. dihydrofolate synthase, EC 6.3.2.12
   7,8-dihydropteroate + ATP + L-glutamate → ADP + dihydrofolic acid + H+ + phosphate  (cytoplasm)
   Genes: FOL3 [YMR113W]

3. dihydrofolate reductase, EC 1.5.1.3
   dihydrofolic acid + H+ + NADPH → NADP(+) + THF  (cytoplasm)
   Genes: DFR1 [YOR236W]

4. tetrahydrofolate:L-glutamate gamma-ligase (ADP-forming), EC 6.3.2.17
   ATP + L-glutamate + THF ⇌ 5,6,7,8-tetrahydrofolyl-L-glutamic acid + ADP + H+ + phosphate  (cytoplasm)
   Genes: RMA1 [YKL132C] or MET7 [YOR241W]

5. dihydrofolate reductase, EC 1.5.1.3
   dihydrofolic acid + H+ + NADPH → NADP(+) + THF  (mitochondrion)
   Genes: DFR1 [YOR236W]

6. dihydroneopterin aldolase, EC 2.5.1.15, 2.7.6.3, 4.1.2.25
   7,8-dihydroneopterin → 2-amino-6-(hydroxymethyl)-7,8-dihydropteridin-4-ol + glycolaldehyde  (mitochondrion)
   Genes: FOL1 [YNL256W]

7. 2-amino-4-hydroxy-6-hydroxymethyldihydropteridine diphosphokinase, EC 2.5.1.15, 2.7.6.3, 4.1.2.25
   2-amino-6-(hydroxymethyl)-7,8-dihydropteridin-4-ol + ATP → (2-amino-4-hydroxy-7,8-dihydropteridin-6-yl)methyl trihydrogen diphosphate + AMP + H+  (mitochondrion)
   Genes: FOL1 [YNL256W]

8. dihydropteroate synthase, EC 2.5.1.15, 2.7.6.3, 4.1.2.25
   (2-amino-4-hydroxy-7,8-dihydropteridin-6-yl)methyl trihydrogen diphosphate + 4-aminobenzoate → 7,8-dihydropteroate + diphosphate  (mitochondrion)
   Genes: FOL1 [YNL256W]

9. dihydropteroate synthase, EC 2.5.1.15, 2.7.6.3, 4.1.2.25
   2-amino-6-(hydroxymethyl)-7,8-dihydropteridin-4-ol + 4-aminobenzoate → 7,8-dihydropteroate + H2O  (mitochondrion)
   Genes: FOL1 [YNL256W]

10. GTP cyclohydrolase I, EC 3.5.4.16
   GTP + H2O → 7,8-dihydroneopterin 3'-triphosphate + formate + H+  (cytoplasm)
   Genes: FOL2 [YGR267C]

11. alkaline phosphatase (dihydroneopterin), EC 3.1.3.1, 3.1.3.54, 3.1.7.6
   7,8-dihydroneopterin 3'-triphosphate + 3 H2O → 7,8-dihydroneopterin + 2 H+ + 3 phosphate  (cytoplasm)
   Genes: PHO8 [YDR481C]

12. GTP cyclohydrolase II, EC 3.5.4.25
   GTP + 3 H2O → 2,5-diamino-4-hydroxy-6-(5-phosphoribosylamino)pyrimidine + diphosphate + formate + 2 H+  (cytoplasm)
   Genes: RIB1 [YBL033C]